Fructose and mannose metabolism in Enterococcus faecium E1604
Subsystem of AGORA2 Enterococcus faecium E1604, a genome-scale metabolic model of Enterococcus faecium E1604, version 2.01. It holds 11 reactions and 13 genes.

- D-Fructose 1-phosphate <=> Dihydroxyacetone phosphate + D-Glyceraldehyde in the cytosol. D-Fructose 1-Phosphate D-Glyceraldehyde-3-Phosphate-Lyase (EC 4.1.2.13), encoded by OIG_RS08255 or OIG_RS16715 or OIG_RS15555. Rhea 30854; KEGG R02568; MetaNetX MNXR99460.
- L-Rhamnulose 1-phosphate <=> Dihydroxyacetone phosphate + (S)-lactaldehyde in the cytosol. Rhamnulose-1-phosphate aldolase (EC 4.1.2.19), encoded by OIG_RS17290. MetaNetX MNXR84117.
- ATP + D-Mannose => ADP + H+ + D-Mannose 6-phosphate in the cytosol. Hexokinase (D-Mannose:ATP) (EC 2.7.1.1, 2.7.1.7), no gene assigned. Rhea 11031; KEGG R01326; MetaNetX MNXR95795.
- D-Mannose 6-phosphate <=> D-Fructose 6-phosphate in the cytosol. Mannose-6-Phosphate Isomerase (EC 5.3.1.8), encoded by OIG_RS07530 or OIG_RS19730. KEGG R01819; MetaNetX MNXR101382.
- D-Fructose 6-phosphate + phosphate => Acetyl phosphate + D-Erythrose 4-phosphate + H2O in the cytosol. D-Fructose-6-phosphate D-erythrose-4-phosphate-lyase (EC 4.1.2.22), encoded by OIG_RS12730. MetaNetX MNXR84793.
- D-Mannitol 1-phosphate + NAD+ <=> D-Fructose 6-phosphate + H+ + NADH in the cytosol. mannitol-1-phosphate 5-dehydrogenase (EC 1.1.1.17), encoded by OIG_RS07570. MetaNetX MNXR83262.
- D-Mannose 1-phosphate <=> D-Mannose 6-phosphate in the cytosol. Phosphomannomutase (EC 5.4.2.8), encoded by OIG_RS16005. Rhea 11143; KEGG R01818; MetaNetX MNXR101729.
- ATP + D-Fructose => ADP + D-Fructose 6-phosphate + H+ in the cytosol. Hexokinase (D-Fructose:ATP) (EC 2.7.1.1, 2.7.1.4), no gene assigned. KEGG R00867; MetaNetX MNXR100614.
- H2O + mannotriose (beta-1,4) <=> D-Galactose + Melibiose in the cytosol. Alpha-galactosidase (EC 3.2.1.22), encoded by OIG_RS12345 or OIG_RS19540. MetaNetX MNXR79744.
- L-Rhamnose <=> L-Rhamnulose in the cytosol. L-rhamnose isomerase (EC 5.3.1.14), encoded by OIG_RS17295. MetaNetX MNXR4630.
- ATP + L-Rhamnulose => ADP + H+ + L-Rhamnulose 1-phosphate in the cytosol. rhamnulokinase (EC 2.7.1.5), encoded by OIG_RS17300. MetaNetX MNXR4631.

Genes: OIG_RS12730, OIG_RS08255, OIG_RS16715, OIG_RS15555, OIG_RS07570, OIG_RS07530, OIG_RS19730, OIG_RS12345, OIG_RS19540, OIG_RS16005, OIG_RS17295, OIG_RS17300, OIG_RS17290